# Cardiolipin Biosynthesis CL(14:0/17:0/17:0/18:0) (SMP0200304, PW201997)

Organism: Homo sapiens
Category: Metabolic

## Summary
Cardiolipin (CL) is an important component of the inner mitochondrial membrane where it constitutes about 20% of the total lipid composition. It is essential for the optimal function of numerous enzymes that are involved in mitochondrial energy metabolism (Wikipedia). Cardiolipin biosynthesis occurs mainly in the mitochondria, but there also exists an alternative synthesis route for CDP-diacylglycerol that takes place in the endoplasmic reticulum. This second route may supplement this pathway. All membrane-localized enzymes are coloured dark green in the image. First, dihydroxyacetone phosphate (or glycerone phosphate) from glycolysis is used by the cytosolic enzyme glycerol-3-phosphate dehydrogenase [NAD(+)] to synthesize sn-glycerol 3-phosphate. Second, the mitochondrial outer membrane enzyme glycerol-3-phosphate acyltransferase esterifies an acyl-group to the sn-1 position of sn-glycerol 3-phosphate to form 1-acyl-sn-glycerol 3-phosphate (lysophosphatidic acid or LPA). Third, the enzyme 1-acyl-sn-glycerol-3-phosphate acyltransferase converts LPA into phosphatidic acid (PA or 1,2-diacyl-sn-glycerol 3-phosphate) by esterifying an acyl-group to the sn-2 position of the glycerol backbone. PA is then transferred to the inner mitochondrial membrane to continue cardiolipin synthesis. Fourth, magnesium-dependent phosphatidate cytidylyltransferase catalyzes the conversion of PA into CDP-diacylglycerol. Fifth, CDP-diacylglycerol--glycerol-3-phosphate 3-phosphatidyltransferase synthesizes phosphatidylglycerophosphate (PGP). Sixth, phosphatidylglycerophosphatase and protein-tyrosine phosphatase dephosphorylates PGP to form phosphatidylglycerol (PG). Last, cardiolipin synthase catalyzes the synthesis of cardiolipin by transferring a phosphatidyl group from a second CDP-diacylglycerol to PG. It requires a divalent metal cation cofactor.

## References
PMID 16678169, PMID 21173190, PMID 22409430, PMID 16460752, PMID 24549054, PMID 7772607, PMID 14702039, PMID 17974005